One subsystem of SRR9275386.asm1 (Gibbons-Lab/2021_microbiome_course_data), a genome-scale metabolic model of an organism or community that the file does not name: 4 reactions and 2 genes.
The model file names no subsystems; reactions are grouped by the subsystem or pathway that their identifiers have in BiGG, VMH, KEGG or MetaCyc, so a group may be only a fragment of its pathway.

1. GDP mannose 6 dehydrogenase
   GDP-D-mannose + H2O + 2 NAD+ → GDP D mannuronate + 3 H+ + 2 NADH  (cytosol)
   Genes: k141_76_32

2. Prealginate biosynthesis from KT2440
   5 GDP D mannuronate [cytosol] + H2O [cytosol] → 5 GDP [cytosol] + 5 H+ [periplasm] + Prealginate KT2440 beta 1 4 linked copolymers of beta D mannuronic acid 5 units [periplasm]

3. O Acetylation of Alginate  5 units   acetyl coa dependent
   5 Acetyl-CoA [cytosol] + Prealginate KT2440 beta 1 4 linked copolymers of beta D mannuronic acid 5 units [periplasm] → Alginate 5 units of D mannuronate completelly acetylated [periplasm] + 5 CoA [cytosol]
   Genes: k141_3_84

4. Alginate secretion  AlgE dependent
   Alginate 5 units of D mannuronate completelly acetylated [periplasm] → Alginate 5 units of D mannuronate completelly acetylated [extracellular space]

Subsystem: Alginate biosynthesis